148 (SBRG/bigg_models): Glutamate Metabolism
Organism: an organism or community that the file does not name
6 reactions and 10 genes.

1. Glutaminase, EC 1.4.1.13, 1.4.7.1, 3.5.1.2
   L-Glutamine + H2O -> L-Glutamate + Ammonium  (periplasm)
   Genes: EcSMS35_3099

2. Glutamine synthetase, EC 6.3.1.2
   Ammonium + ATP + L-Glutamate -> Phosphate + H+ + L-Glutamine + ADP  (cytosol)
   Genes: EcSMS35_4255 or EcSMS35_1825

3. Glutaminase, EC 1.4.1.13, 1.4.7.1, 3.5.1.2
   L-Glutamine + H2O -> L-Glutamate + Ammonium  (cytosol)
   Genes: EcSMS35_1376 or EcSMS35_0528 or EcSMS35_1648

4. Glutamate Decarboxylase, EC 4.1.1.15
   L-Glutamate + H+ -> CO2 + 4-Aminobutanoate  (cytosol)
   Genes: EcSMS35_1680 or EcSMS35_1680

5. Glutamate dehydrogenase (NADP), EC 1.4.1.13, 1.4.1.3, 1.4.1.4
   Nicotinamide adenine dinucleotide phosphate + L-Glutamate + H2O <-> Ammonium + H+ + Nicotinamide adenine dinucleotide phosphate - reduced + 2-Oxoglutarate  (cytosol)
   Genes: EcSMS35_1429

6. Glutamate synthase (NADPH), EC 1.4.1.13
   L-Glutamine + Nicotinamide adenine dinucleotide phosphate - reduced + H+ + 2-Oxoglutarate -> Nicotinamide adenine dinucleotide phosphate + 2 L-Glutamate  (cytosol)
   Genes: EcSMS35_3508 and EcSMS35_3509